One carbon pool by folate in an organism or community that the file does not name
Subsystem of ATLASmodel_new (apachecolab/GEM-Generation-Pipeline), a genome-scale metabolic model of an organism or community that the file does not name. It holds 11 reactions.
The model file names no subsystems; reactions are grouped by the subsystem or pathway that their identifiers have in BiGG, VMH, KEGG or MetaCyc, so a group may be only a fragment of its pathway.

1. R9209
   NADPH + H+ + Dihydrofolate ⇌ NADP+|NADP|Nicotinamideadenine dinucleotide phosphate|beta-Nicotinamideadenine dinucleotide phosphate|TPN|Triphosphopyridinenucleotide| + Tetrahydrofolate

2. R9217
   NADP+|NADP|Nicotinamideadenine dinucleotide phosphate|beta-Nicotinamideadenine dinucleotide phosphate|TPN|Triphosphopyridinenucleotide| + Dihydrofolate ⇌ NADPH + H+ + Folate

3. R9188
   NAD+|NAD|Nicotinamideadenine dinucleotide|DPN|Diphosphopyridinenucleotide|Nadide| + Dihydrofolate ⇌ NADH|DPNH|Reducednicotinamide adenine dinucleotide| + H+ + Folate

4. R9184
   NADH|DPNH|Reducednicotinamide adenine dinucleotide| + H+ + Dihydrofolate ⇌ NAD+|NAD|Nicotinamideadenine dinucleotide|DPN|Diphosphopyridinenucleotide|Nadide| + Tetrahydrofolate

5. R9236
   NADH|DPNH|Reducednicotinamide adenine dinucleotide| + 5,10-Methenyltetrahydrofolate ⇌ NAD+|NAD|Nicotinamideadenine dinucleotide|DPN|Diphosphopyridinenucleotide|Nadide| + 5,10-Methylenetetrahydrofolate

6. R9237
   NADPH + 5,10-Methenyltetrahydrofolate ⇌ NADP+|NADP|Nicotinamideadenine dinucleotide phosphate|beta-Nicotinamideadenine dinucleotide phosphate|TPN|Triphosphopyridinenucleotide| + 5,10-Methylenetetrahydrofolate

7. R9239
   NADH|DPNH|Reducednicotinamide adenine dinucleotide| + H+ + 5,10-Methylenetetrahydrofolate ⇌ NAD+|NAD|Nicotinamideadenine dinucleotide|DPN|Diphosphopyridinenucleotide|Nadide| + 5-Methyltetrahydrofolate

8. R9242
   NADPH + H+ + 5,10-Methylenetetrahydrofolate ⇌ NADP+|NADP|Nicotinamideadenine dinucleotide phosphate|beta-Nicotinamideadenine dinucleotide phosphate|TPN|Triphosphopyridinenucleotide| + 5-Methyltetrahydrofolate

9. R27058
   L-Glutamate + Folinic acid ⇌ Tetrahydrofolate + N-Formyl-L-glutamate

10. R27123
   10-Formyltetrahydrofolate + L-Methionyl-tRNA ⇌ Tetrahydrofolate + N-Formylmethionyl-tRNA

11. R130580
   H2O + 5,10-Methenyltetrahydrofolate ⇌ H+ + 10-Formyltetrahydrofolate